Nucleotide interconversion in Salmonella enterica subsp enterica serovar Enteritidis str CDC 2010K 1580
Subsystem of AGORA2 Salmonella enterica subsp enterica serovar Enteritidis str CDC 2010K 1580, a genome-scale metabolic model of Salmonella enterica subsp enterica serovar Enteritidis str CDC 2010K 1580, version 2.01. It holds 75 reactions and 42 genes.

- 2,3-cyclic UMP(1-) + H2O -> 3-UMP(2-) + H+ in the cytosol. 2,3-Cyclic UMP 3-nucleotidohydrolase (EC 3.1.4.16), encoded by SEEE1580_RS40415.
- 2,3-Cyclic CMP + H2O -> 3-cmp + H+ in the cytosol. 2,3-Cyclic CMP 3-nucleotidohydrolase (EC 3.1.4.16), encoded by SEEE1580_RS40415.
- 2,3-Cyclic AMP + H2O -> 3-AMP(2-) + H+ in the cytosol. 2,3-Cyclic AMP 3-nucleotidohydrolase (EC 3.1.4.16), encoded by SEEE1580_RS40415.
- 2,3-Cyclic GMP + H2O -> 3-GMP + H+ in the cytosol. 2,3-Cyclic GMP 3-nucleotidohydrolase (EC 3.1.4.16), encoded by SEEE1580_RS40415.
- AMP + ATP <-> 2 ADP in the cytosol. Adenylate Kinase (EC 2.7.4.3), encoded by 882876.3.1206_17.peg.
- AMP + triphosphate(5-) <-> ADP + Diphosphate in the cytosol. adenylate kinase (Inorganic triphosphate) (EC 2.7.4.3), encoded by SEEE1580_RS29545.
- AMP + GTP <-> ADP + GDP in the cytosol. Adentylate Kinase (GTP) (EC 2.7.4.10, 2.7.4.4), encoded by 882876.3.1206_17.peg.
- ATP -> 3,5-cyclic AMP(1-) + Diphosphate in the cytosol. Adenylate Cyclase (EC 4.6.1.1), encoded by (SEEE1580_RS43335 or SEEE1580_RS41635) or (SEEE1580_RS41635 or SEEE1580_RS43335).
- ADPribose + H2O -> AMP + 2 H+ + alpha-D-Ribose 5-phosphate in the cytosol. ADPribose Diphosphatase (EC 3.6.1.13), encoded by SEEE1580_RS43415.
- AMP + H2O -> Adenine + alpha-D-Ribose 5-phosphate in the cytosol. AMP nucleosidase (EC 3.2.2.4), encoded by SEEE1580_RS28275.
- Adenosine + phosphate <-> Adenine + alpha-D-Ribose 1-phosphate in the cytosol. Purine-Nucleoside Phosphorylase (Adenosine) (EC 2.4.2.1), encoded by SEEE1580_RS30830 or SEEE1580_RS41920.
- phosphate + xanthosine <-> alpha-D-Ribose 1-phosphate + Xanthine in the cytosol. Purine-Nucleoside Phosphorylase (Xanthosine) (EC 2.4.2.-, 2.4.2.1), encoded by SEEE1580_RS30830 or SEEE1580_RS41920.
- P(1),P(4)-bis(5-adenosyl) tetraphosphate(4-) + H2O -> 2 ADP + 2 H+ in the cytosol. Ap4A hydrolase (EC 3.6.1.41), encoded by SEEE1580_RS26325.
- H2O + adenosine 3,5-bismonophosphate(4-) -> AMP + phosphate in the cytosol. 3, 5-Bisphosphate Nucleotidase (EC 3.1.3.7, 3.1.3.97), encoded by SEEE1580_RS40410.
- ATP + Cytidine -> ADP + CMP + H+ in the cytosol. ATPcytidine 5-Phosphotransferase (EC 2.7.1.213, 2.7.1.48), encoded by SEEE1580_RS27700.
- Cytidine + GTP -> CMP + GDP + H+ in the cytosol. cytidine kinase (GTP) (EC 2.7.1.213, 2.7.1.48), encoded by SEEE1580_RS27700.
- ATP + CMP <-> ADP + CDP in the cytosol. Cytidylate Kinase (CMP) (EC 2.7.4.14, 2.7.4.25), encoded by SEEE1580_RS37190.
- AMP + CTP <-> ADP + CDP in the cytosol. adenylate kinase (CTP), encoded by 882876.3.1206_17.peg.
- ATP + CDP <-> ADP + CTP in the cytosol. Nucleoside-Diphosphate Kinase (ATP:CDP) (EC 2.7.4.6), encoded by SEEE1580_RS39980.
- CTP + H2O + H+ -> Ammonium + UTP in the cytosol. dCTP deaminase (EC 3.5.4.13), encoded by SEEE1580_RS27705.
- ATP + Ammonium + UTP -> ADP + CTP + 2 H+ + phosphate in the cytosol. CTP Synthase (NH3) (EC 6.3.4.2), encoded by SEEE1580_RS44605.
- CTP + Reduced thioredoxin -> dCTP + H2O + Oxidized thioredoxin in the cytosol. ribonucleoside-triphosphate reductase (CTP) (EC 1.17.4.2), encoded by SEEE1580_RS40270.
- AMP + dCTP <-> ADP + dCDP in the cytosol. adenylate kinase (dCTP), encoded by 882876.3.1206_17.peg.
- ATP + dCMP <-> ADP + dCDP in the cytosol. Cytidylate Kinase (dCMP) (EC 2.7.4.13, 2.7.4.14, 2.7.4.25), encoded by SEEE1580_RS37190.
- ATP + dCDP <-> ADP + dCTP in the cytosol. Nucleoside-Diphosphate Kinase (ATP:dCDP) (EC 2.7.4.6), encoded by SEEE1580_RS39980.
- dCTP + H2O + H+ -> dUTP + Ammonium in the cytosol. dCTP deaminase (EC 3.5.4.13), encoded by SEEE1580_RS27705.
- AMP + dUTP <-> ADP + dUDP in the cytosol. adenylate kinase (dUTP), encoded by 882876.3.1206_17.peg.
- ATP + dUDP <-> ADP + dUTP in the cytosol. Nucleoside-Diphosphate Kinase (ATP:dUDP) (EC 2.7.4.6), encoded by SEEE1580_RS39980.
- Cytidine + UTP -> CMP + H+ + UDP in the cytosol. UTPcytidine 5-phosphotransferase (EC 2.7.1.48), encoded by SEEE1580_RS27700.
- ATP + UDP <-> ADP + UTP in the cytosol. Nucleoside-Diphosphate Kinase (ATP:UDP) (EC 2.7.4.6), encoded by 882876.3.3471_16.peg.
- Reduced thioredoxin + UTP -> dUTP + H2O + Oxidized thioredoxin in the cytosol. ribonucleoside-triphosphate reductase (UTP) (EC 1.17.4.2), encoded by SEEE1580_RS40270.
- AMP + UTP <-> ADP + UDP in the cytosol. Uridine triphosphate:AMP phosphotransferase (EC 2.7.4.10), encoded by 882876.3.1206_17.peg.
- CDP + Reduced thioredoxin -> dCDP + H2O + Oxidized thioredoxin in the cytosol. Ribonucleoside-Diphosphate Reductase (CDP) (EC 1.17.4.1), encoded by SEEE1580_RS31375 or (SEEE1580_RS45315 and SEEE1580_RS45320 and SEEE1580_RS45310) or SEEE1580_RS31370.
- ATP + dGMP <-> ADP + dGDP in the cytosol. Deoxyguanylate Kinase (dGMP:ATP) (EC 2.7.4.12, 2.7.4.13, 2.7.4.8), encoded by SEEE1580_RS25525.
- AMP + dGTP <-> ADP + dGDP in the cytosol. adenylate kinase (dGTP), encoded by 882876.3.1206_17.peg.
- ATP + dGDP <-> ADP + dGTP in the cytosol. Nucleoside-Diphosphate Kinase (ATP:dGDP) (EC 2.7.4.6), encoded by SEEE1580_RS39980.
- ATP + Deoxyuridine -> ADP + dUMP + H+ in the cytosol. Deoxyuridine Kinase (ATP:Deoxyuridine) (EC 2.7.1.145, 2.7.1.21), encoded by SEEE1580_RS35240.
- dUMP + 5,10-Methylenetetrahydrofolate -> 7,8-Dihydrofolate + dTMP in the cytosol. Thymidylate Synthase (EC 2.1.1.45), encoded by 882876.3.4391_20.peg.
- ATP + dTMP -> ADP + dTDP in the cytosol. DTMP Kinase (EC 2.7.4.12, 2.7.4.13, 2.7.4.9), encoded by SEEE1580_RS32425.
- AMP + dTTP <-> ADP + dTDP in the cytosol. adenylate kinase (dTTP), encoded by 882876.3.1206_17.peg.
- ATP + dTDP <-> ADP + dTTP in the cytosol. Nucleoside-Diphosphate Kinase (ATP:dTDP) (EC 2.7.4.6), encoded by SEEE1580_RS39980.
- Deoxyuridine + phosphate <-> 2-Deoxy-D-ribose 1-phosphate + uracil in the cytosol. Deoxyuridine Phosphorylase (EC 2.4.2.1, 2.4.2.2, 2.4.2.3, 2.4.2.4), encoded by SEEE1580_RS30830.
- Guanosine 3-diphosphate 5-triphosphate + H2O -> H+ + phosphate + Guanosine 3,5-bis(diphosphate) in the cytosol. guanosine-5-triphosphate,3-diphosphate diphosphatase (EC 3.6.1.40), encoded by SEEE1580_RS41760.
- H2O + Guanosine 3,5-bis(diphosphate) -> GDP + Diphosphate in the cytosol. guanosine-3,5-bis(diphosphate) 3-diphosphatase (EC 3.1.7.2), encoded by SEEE1580_RS44560 or SEEE1580_RS25535.
- H2O + Inosine -> Hypoxanthine + D-ribose in the cytosol. Inosine hydrolase (EC 3.2.2.8), encoded by SEEE1580_RS31215.
- ATP + GDP <-> ADP + GTP in the cytosol. Nucleoside-Diphosphate Kinase (ATP:GDP) (EC 2.7.4.6), encoded by SEEE1580_RS39980.
- dAMP(2-) + H2O -> 2-deoxyadenosine + phosphate in the cytosol. 5-Nucleotidase (dAMP) (EC 3.1.3.5, 3.1.3.89), encoded by SEEE1580_RS24660 or SEEE1580_RS31120.
- 2-deoxyadenosine + H2O + H+ -> Deoxyinosine + Ammonium in the cytosol. Deoxyadenosine Deaminase (EC 3.5.4.4), encoded by SEEE1580_RS33735.
- AMP + H2O -> Adenosine + phosphate in the cytosol. 5-Nucleotidase (AMP) (EC 3.1.3.5), encoded by SEEE1580_RS24660 or SEEE1580_RS31120.
- dGMP + H2O -> Deoxyguanosine + phosphate in the cytosol. 5-Nucleotidase (dGMP) (EC 3.1.3.5, 3.1.3.89), encoded by SEEE1580_RS24660 or SEEE1580_RS31120.
- ADP + Reduced thioredoxin -> dADP + H2O + Oxidized thioredoxin in the cytosol. Ribonucleoside-Diphosphate Reductase (ADP) (EC 1.17.4.1), encoded by SEEE1580_RS31375 or (SEEE1580_RS45310 and SEEE1580_RS45320 and SEEE1580_RS45315) or SEEE1580_RS31370.
- AMP + dATP <-> ADP + dADP in the cytosol. adenylate kinase (dATP), encoded by 882876.3.1206_17.peg.
- dATP + GMP <-> dADP + GDP in the cytosol. guanylate kinase (GMPdATP) (EC 2.7.4.8), encoded by SEEE1580_RS25525.
- ATP + dADP <-> ADP + dATP in the cytosol. Nucleoside-Diphosphate Kinase (ATP:dADP) (EC 2.7.4.6), encoded by SEEE1580_RS39980.
- ATP + dAMP(2-) <-> ADP + dADP in the cytosol. ATP:AMP Phosphotransferase Ec:2.7.4.11, encoded by SEEE1580_RS29545.
- GDP + Reduced thioredoxin -> dGDP + H2O + Oxidized thioredoxin in the cytosol. Ribonucleoside-Diphosphate Reductase (GDP) (EC 1.17.4.1), encoded by SEEE1580_RS31375 or (SEEE1580_RS45320 and SEEE1580_RS45310 and SEEE1580_RS45315) or SEEE1580_RS31370.
- Reduced thioredoxin + UDP -> dUDP + H2O + Oxidized thioredoxin in the cytosol. Ribonucleoside-Diphosphate Reductase (UDP) (EC 1.17.4.1), encoded by SEEE1580_RS31375 or (SEEE1580_RS45320 and SEEE1580_RS45310 and SEEE1580_RS45315) or SEEE1580_RS31370.
- ATP + Reduced thioredoxin -> dATP + H2O + Oxidized thioredoxin in the cytosol. ribonucleoside-triphosphate reductase (ATP) (EC 1.17.4.2), encoded by SEEE1580_RS40270.
- GTP + Reduced thioredoxin -> dGTP + H2O + Oxidized thioredoxin in the cytosol. ribonucleoside-triphosphate reductase (GTP) (EC 1.17.4.2), encoded by SEEE1580_RS40270.
- ATP + H+ + sulfate -> 5-adenylyl sulfate(2-) + Diphosphate in the cytosol. Sulfate Adenylyltransferase (EC 2.7.7.4), encoded by 882876.3.4472_10.peg or 882876.3.4473_9.peg.
- 5-adenylyl sulfate(2-) + ATP -> ADP + H+ + Phosphoadenosine phosphosulfate in the cytosol. Adenylyl-Sulfate Kinase (EC 2.7.1.25), encoded by 882876.3.4474.peg.
- ATP + Thymidine -> ADP + dTMP + H+ in the cytosol. Thymidine Kinase (ATP:Thymidine) (EC 2.7.1.145, 2.7.1.21), encoded by SEEE1580_RS35240.
- ATP + UMP -> ADP + UDP in the cytosol. uridylate kinase (UMP) (EC 2.7.4.22), no gene assigned.
- L-aspartate + GTP + IMP -> N6-(1,2-Dicarboxyethyl)-AMP + GDP + 2 H+ + phosphate in the cytosol. Adenylosuccinate Synthase (EC 6.3.4.4), encoded by 882876.3.3609.peg.
- Cytidine + ITP(3-) -> CMP + H+ + IDP(3-) in the cytosol. ITPcytidine 5-phosphotransferase (EC 2.7.4.14), encoded by SEEE1580_RS37190.
- ATP + IDP(3-) <-> ADP + ITP(3-) in the cytosol. Nucleoside-Diphosphate Kinase (ATP:IDP) (EC 2.7.4.6), encoded by SEEE1580_RS39980.
- ATP + GMP <-> ADP + GDP in the cytosol. Guanylate Kinase (GMP:ATP) (EC 2.7.4.8), encoded by SEEE1580_RS25525.
- GMP + 2 H+ + NADPH -> IMP + NADP+ + Ammonium in the cytosol. GMP Reductase (EC 1.7.1.7), encoded by 882876.3.577.peg.
- H2O + IMP + NAD+ -> H+ + NADH + Xanthosine 5-phosphate in the cytosol. IMP Dehydrogenase (EC 1.1.1.205), encoded by 882876.3.3970_19.peg.
- ATP + L-glutamine + H2O + Xanthosine 5-phosphate -> AMP + L-glutamate + GMP + 2 H+ + Diphosphate in the cytosol. GMP Synthase (EC 6.3.5.2), encoded by 882876.3.3971_17.peg.
- GMP + H2O -> Guanosine + phosphate in the cytosol. 5-Nucleotidase (GMP) (EC 3.1.3.5), encoded by SEEE1580_RS31120 or SEEE1580_RS24660.
- Guanosine + H2O -> Guanine + D-ribose in the cytosol. Guanosine ribohydrolase (EC 3.2.2.1), encoded by SEEE1580_RS31215.
- ATP + Guanosine -> ADP + GMP + H+ in the cytosol. guanosine kinase (EC 2.7.1.73), encoded by SEEE1580_RS29560.
- H2O + Xanthosine 5-phosphate -> phosphate + xanthosine in the cytosol. 5-Nucleotidase (XMP) (EC 3.1.3.5), encoded by SEEE1580_RS31120 or SEEE1580_RS24660.
- H2O + xanthosine -> D-ribose + Xanthine in the cytosol. Xanthosine hydrolase (EC 3.2.2.8), encoded by SEEE1580_RS31215.